One subsystem of 163 (emmaatlls/git_repository_emma), a genome-scale metabolic model of an organism or community that the file does not name: 12 reactions and 16 genes.
The model file names no subsystems; reactions are grouped by the subsystem or pathway that their identifiers have in BiGG, VMH, KEGG or MetaCyc, so a group may be only a fragment of its pathway.

- CoA + S Succinyldihydrolipoamide -> Dihydrolipoamide + Succinyl-CoA in the cytosol. Oxoglutarate dehydrogenase (dihydrolipoamide S-succinyltransferase) (EC 2.3.1.61), no gene assigned.
- ATP + CoA + Succinate <-> ADP + Phosphate + Succinyl-CoA in the cytosol. Succinyl-CoA synthetase (ADP-forming) (EC 6.2.1.5), encoded by PLDIME_00490 or (PLDIME_00490 and PLDIME_00491).
- Fumarate + Menaquinol 8 -> Menaquinone 8 + Succinate in the cytosol. Fumarate reductase, encoded by PLDIME_05247.
- 2-Demethylmenaquinol 8 + Fumarate -> 2-Demethylmenaquinone 8 + Succinate in the cytosol. Fumarate reductase (EC 1.3.99.1), encoded by PLDIME_05247.
- Fumarate + H2O <-> L-Malate in the cytosol. Fumarase (EC 4.2.1.2), encoded by PLDIME_01263 or PLDIME_03472 or PLDIME_03855.
- L-Malate + Ubiquinone-8 -> Oxaloacetate + Ubiquinol-8 in the cytosol. Malate dehydrogenase (ubiquinone 8 as acceptor), encoded by PLDIME_03236 or PLDIME_06023.
- Acetyl-CoA + H2O + Oxaloacetate -> Citrate + CoA + H+ in the cytosol. Citrate synthase (EC 2.3.3.1, 2.3.3.16, 2.3.3.3), encoded by PLDIME_00499.
- Citrate <-> Cis-Aconitate + H2O in the cytosol. Aconitase (half-reaction A, Citrate hydro-lyase) (EC 4.2.1.3), encoded by PLDIME_04078 or PLDIME_05525.
- Cis-Aconitate + H2O <-> Isocitrate in the cytosol. Aconitase (half-reaction B, Isocitrate hydro-lyase) (EC 4.2.1.3), encoded by PLDIME_04078 or PLDIME_05525.
- Isocitrate + NADP+ <-> 2-Oxoglutarate + CO2 + NADPH in the cytosol. Isocitrate dehydrogenase (NADP) (EC 1.1.1.42), encoded by PLDIME_00016 or PLDIME_00017.
- 2-Oxoglutarate + CoA + NAD+ -> CO2 + NADH + Succinyl-CoA in the cytosol. 2-Oxogluterate dehydrogenase (EC 1.2.1.52, 1.2.4.2, 1.8.1.4, 2.3.1.61), encoded by PLDIME_00492 and PLDIME_00493 and PLDIME_00494.
- FADH2 + Fumarate -> FAD + Succinate in the cytosol. Succinate dehydrogenase (EC 1.3.5.1), encoded by PLDIME_05247.

Subsystem: Citric Acid Cycle